Cardiolipin Biosynthesis CL(13:0/15:0/18:0/22:0) (SMP0225941)

Organism: Homo sapiens
Category: Metabolite Pathway / Metabolic

Reactions among these elements
1. Dihydroxyacetone phosphate + NADH => Glycerol 3-phosphate + NAD; enzyme: Glycerol-3-phosphate dehydrogenase [NAD(+)], cytoplasmic (GPD1)

Proteins
Glycerol-3-phosphate dehydrogenase [NAD(+)], cytoplasmic (GPD1, P21695); 1-Acyl-sn-glycerol-3-phosphate acyltransferase epsilon (AGPAT5, Q9NUQ2); Phosphatidate cytidylyltransferase 2 (CDS2, O95674); CDP-diacylglycerol--glycerol-3-phosphate 3-phosphatidyltransferase, mitochondrial (PGS1, Q32NB8); Phosphatidylglycerophosphatase and protein-tyrosine phosphatase 1 (PTPMT1, Q8WUK0); Cardiolipin synthase (CRLS1, Q9UJA2); Glycerol-3-phosphate acyltransferase

Genes in the diagram
GPAM

Metabolites
CDP-DG(18:0/22:0); Coenzyme A; Cytidine monophosphate; Cytidine triphosphate; Dihydroxyacetone phosphate; Glycerol 3-phosphate; Hydrogen Ion; NAD; NADH; Pentadecanoyl-CoA; PG(16:0/16:0); Phosphate; Pyrophosphate; Tridecanoyl-CoA; Water

Description
Cardiolipin (CL) is an important component of the inner mitochondrial membrane where it constitutes about 20% of the total lipid composition. It is essential for the optimal function of numerous enzymes that are involved in mitochondrial energy metabolism (Wikipedia). Cardiolipin biosynthesis occurs mainly in the mitochondria, but there also exists an alternative synthesis route for CDP-diacylglycerol that takes place in the endoplasmic reticulum. This second route may supplement this pathway. All membrane-localized enzymes are coloured dark green in the image. First, dihydroxyacetone phosphate (or glycerone phosphate) from glycolysis is used by the cytosolic enzyme glycerol-3-phosphate dehydrogenase [NAD(+)] to synthesize sn-glycerol 3-phosphate. Second, the mitochondrial outer membrane enzyme glycerol-3-phosphate acyltransferase esterifies an acyl-group to the sn-1 position of sn-glycerol 3-phosphate to form 1-acyl-sn-glycerol 3-phosphate (lysophosphatidic acid or LPA). Third, the enzyme 1-acyl-sn-glycerol-3-phosphate acyltransferase converts LPA into phosphatidic acid (PA or 1,2-diacyl-sn-glycerol 3-phosphate) by esterifying an acyl-group to the sn-2 position of the glycerol backbone. PA is then transferred to the inner mitochondrial membrane to continue cardiolipin synthesis. Fourth, magnesium-dependent phosphatidate cytidylyltransferase catalyzes the conversion of PA into CDP-diacylglycerol. Fifth, CDP-diacylglycerol--glycerol-3-phosphate 3-phosphatidyltransferase synthesizes phosphatidylglycerophosphate (PGP). Sixth, phosphatidylglycerophosphatase and protein-tyrosine phosphatase dephosphorylates PGP to form phosphatidylglycerol (PG). Last, cardiolipin synthase catalyzes the synthesis of cardiolipin by transferring a phosphatidyl group from a second CDP-diacylglycerol to PG. It requires a divalent metal cation cofactor.

References
PMID 16678169, PMID 21173190, PMID 22409430, PMID 18238778, PMID 16460752, PMID 24549054, PMID 7772607, PMID 14702039, PMID 17974005